One subsystem of AGORA2 Lactobacillus crispatus 125 2 CHN, a genome-scale metabolic model of Lactobacillus crispatus 125 2 CHN, version 2.01: 57 reactions and 22 genes.
Reactions are grouped by the subsystem they have in other AGORA2 strains.

reaction | equation | compartment | EC | gene rule | PMID
CDP-glycerol polyglycerophosphate glycerophosphotransferase | N-Acetyl-beta-D-mannosaminyl-1,4-N-acetyl-D- glucosaminyldiphosphoundecaprenol + 45 CDPglycerol <=> 45 CMP + 45 proton + Prenol-45n teichoic acid | cytoplasm | - | - | -
D-alanine-polyphosphoribitol ligase | 45 D-alanine + 45 ATP + Prenol-45n teichoic acid => 45 AMP + 45 Water + 45 Diphosphate + Prenol-45n teichoic acid-alanine substituted | cytoplasm | - | 575595.3.peg.1102 and 575595.3.peg.1103 and 575595.3.peg.1104 and 575595.3.peg.1105 | -
Teichoic acid D-alanine substituted export | Peptidoglycan polymer (n-1 subunits) + Prenol-45n teichoic acid-alanine substituted <=> glycerol teichoic acid (n=45), linked, D-ala substituted + Undecaprenyl phosphate | cytoplasm | - | - | -
UDP-N-acetylglucosamine:undecaprenylphosphate N-acetylglucosamine -1-phosphate transferase | UDP-N-acetyl-alpha-D-glucosamine(2-) + Undecaprenyl phosphate => UMP + Undecaprenyl diphospho N-acetyl-glucosamine | cytoplasm | 2.7.8.33 | 575595.3.peg.101 | -
Minor teichoic acid synthesis (n=30) | Water + 30 UDP-N-acetyl-D-galactosamine(2-) + 30 UDPglucose <=> minor teichoic acid (acetylgalactosamine glucose phosphate, n=30) + 30 UDP + 30 UMP | cytoplasm | - | - | -
phospho-N-acetylmuramoyl-pentapeptide-transferase (gamma-glutamate) | UDP-N-acetylmuramoyl-L-alanyl-gamma-D-glutamyl-L-lysyl-D-alanyl-D-alanine + Undecaprenyl phosphate => Undecaprenyl-diphospho-N-acetylmuramoyl-L-alanyl-gamma-D-glutamyl-L-lysyl-D-alanyl-D-alanine + UMP | cytoplasm | 2.7.8.13 | 575595.3.peg.947 | -
UDP-N-acetylglucosamine-N-acetylmuramyl-(pentapeptide)pyrophosphoryl-undecaprenol N-acetylglucosamine transferase | Undecaprenyl-diphospho-N-acetylmuramoyl-L-alanyl-gamma-D-glutamyl-L-lysyl-D-alanyl-D-alanine + UDP-N-acetyl-alpha-D-glucosamine(2-) => proton + Undecaprenyl-diphospho-N-acetylmuramoyl-(N-acetylglucosamine)-L-alanyl-gamma-D-glutamyl-L-lysyl-D-alanyl-D-alanine + UDP | cytoplasm | 2.4.1.227 | 575595.3.peg.949 | -
glutamine synthetase (uaaGgla) | ATP + Ammonium + Undecaprenyl-diphospho-N-acetylmuramoyl-(N-acetylglucosamine)-L-alanyl-gamma-D-glutamyl-L-lysyl-D-alanyl-D-alanine => ADP + proton + hydrogenphosphate + Undecaprenyl-diphospho-N-acetylmuramoyl-(N-acetylglucosamine)-L-alanyl-D-isoglutaminyl-L-lysyl-D-alanyl-D-alanine | cytoplasm | 6.3.1.2 | 575595.3.peg.754 | -
phospho-N-acetylmuramoyl-pentapeptide-transferase (meso-2,6-diaminopimelate) | Undecaprenyl phosphate + UDP-N-acetylmuramoyl-L-alanyl-D-glutamyl-meso-2,6-diaminopimeloyl-D-alanyl-D-alanine => Undecaprenyl-diphospho-N-acetylmuramoyl-L-alanyl-D-glutamyl-meso-2,6-diaminopimeloyl-D-alanyl-D-alanine + UMP | cytoplasm | 2.7.8.13 | 575595.3.peg.947 | -
UDP-N-acetylglucosamine-N-acetylmuramyl-(pentapeptide)pyrophosphoryl-undecaprenol N-acetylglucosamine transferase | UDP-N-acetyl-alpha-D-glucosamine(2-) + Undecaprenyl-diphospho-N-acetylmuramoyl-L-alanyl-D-glutamyl-meso-2,6-diaminopimeloyl-D-alanyl-D-alanine => proton + Undecaprenyl-diphospho-N-acetylmuramoyl-(N-acetylglucosamine)-L-ala-D-glu-meso-2,6-diaminopimeloyl-D-ala-D-ala + UDP | cytoplasm | 2.4.1.227 | 575595.3.peg.949 | -
glutamine synthetase (uaagmda) | ATP + Ammonium + Undecaprenyl-diphospho-N-acetylmuramoyl-(N-acetylglucosamine)-L-ala-D-glu-meso-2,6-diaminopimeloyl-D-ala-D-ala => ADP + proton + hydrogenphosphate + Undecaprenyl-diphospho-N-acetylmuramoyl-(N-acetylglucosamine)-L-alanyl-D-glutaminyl-meso-2,6-diaminopimeloyl-D-alanyl-D-alanine | cytoplasm | 6.3.1.2 | 575595.3.peg.754 | -
Peptidoglycan subunit synthesis | Peptidoglycan polymer (n-1 subunits) + proton + Undecaprenyl-diphospho-N-acetylmuramoyl-(N-acetylglucosamine)-L-ala-D-glu-meso-2,6-diaminopimeloyl-D-ala-D-ala => Peptidoglycan polymer (n subunits) + Carbon dioxide + Undecaprenyl diphosphate | cytoplasm | - | 575595.3.peg.407 or 575595.3.peg.876 | -
undecaprenyl-diphosphatase | Water + Undecaprenyl diphosphate => proton + hydrogenphosphate + Undecaprenyl phosphate | cytoplasm | 3.6.1.27 | - | -
Teichoic acid glucose substituted export | Peptidoglycan polymer (n-1 subunits) + Prenol-45n teichoic acid-glucose substituted <=> glycerol teichoic acid (n=45), linked, glucose substituted + Undecaprenyl phosphate | cytoplasm | - | - | -
Teichoic acid unsubstituted export | Peptidoglycan polymer (n-1 subunits) + Prenol-45n teichoic acid <=> glycerol teichoic acid (n=45), linked, unsubstituted + Undecaprenyl phosphate | cytoplasm | - | - | -
Polyglycerol-phosphate alpha-glucosyltransferase | Prenol-45n teichoic acid + 45 UDPglucose <=> 45 proton + Prenol-45n teichoic acid-glucose substituted + 45 UDP | cytoplasm | - | 575595.3.peg.2036 | -
glucosamine-1-phosphate N-acetyltransferase | Acetyl-CoA + D-Glucosamine 1-phosphate => N-Acetyl-D-glucosamine 1-phosphate + Coenzyme A + proton | cytoplasm | 2.3.1.157 | 575595.3.1580_5_4.peg | -
glutamine synthetase (uaaAgld) | ATP + Ammonium + Undecaprenyl-diphospho-N-acetylmuramoyl-(N-acetylglucosamine)-L-alanyl-D-glutamyl-L-lysyl-D-alanyl-D-alanine => ADP + proton + hydrogenphosphate + Undecaprenyl-diphospho-N-acetylmuramoyl-(N-acetylglucosamine)-L-alanyl-D-glutaminyl-L-lysyl-D-alanyl-D-alanine | cytoplasm | 6.3.1.2 | 575595.3.peg.754 | -
Hexadecanoyl(palmitoyl)-glycerol-3-phosphate O-acyltransferase | Glycerol 3-phosphate + fa6coa,Iso-C16:0 CoA Isohexadecanoyl-CoA <=> 1-hexadecanoyl-sn-glycerol 3-phosphate + Coenzyme A | cytoplasm | - | 575595.3.peg.368 and 575595.3.peg.538 | -
phosphoglucosamine mutase | D-Glucosamine 1-phosphate <=> D-Glucosamine 6-phosphate | cytoplasm | 5.4.2.10 | 575595.3.113_3.peg or 575595.3.383_3.peg | -
Stearoyl-glycerol-3-phosphate O-acyltransferase | Glycerol 3-phosphate + Stearoyl-CoA (n-C18:0CoA) => 1-octadecanoyl-sn-glycerol 3-phosphate + Coenzyme A | cytoplasm | - | 575595.3.peg.368 and 575595.3.peg.538 | -
Tetradecanoyl-CoA(myristoyl)-glycerol-3-phosphate O-acyltransferase | Glycerol 3-phosphate + Tetradecanoyl-CoA (n-C14:0CoA) <=> 1-tetradecanoyl-sn-glycerol 3-phosphate + Coenzyme A | cytoplasm | - | 575595.3.peg.368 and 575595.3.peg.538 | -
DTDP-4-Dehydrorhamnose 3, 5-Epimerase | dTDP-4-dehydro-6-deoxy-alpha-D-glucose(2-) => dTDP-4-dehydro-6-deoxy-L-mannose(2-) | cytoplasm | 5.1.3.13 | 575595.3.peg.975 | -
Myristoyl-lipoteichoic acid synthesis n=24 linked glucose substituted | Myristoyllipoteichoic acid (n=24), linked, unsubstituted + 24 UDPglucose <=> 24 proton + Myristoyllipoteichoic acid (n=24), linked, glucose substituted + 24 UDP | cytoplasm | - | 575595.3.peg.2036 | -
Palmitoyl-lipoteichoic acid synthesis n=24 linked glucose substituted | Palmitoyllipoteichoic acid (n=24), linked, unsubstituted + 24 UDPglucose <=> 24 proton + Palmitoyllipoteichoic acid (n=24), linked, glucose substituted + 24 UDP | cytoplasm | - | 575595.3.peg.2036 | -
Stearoyl-lipoteichoic acsd synthesis n=24 linked glucose substituted | Stearoyllipoteichoic acid (n=24), linked, unsubstituted + 24 UDPglucose <=> 24 proton + Stearoyllipoteichoic acid (n=24), linked, glucose substituted + 24 UDP | cytoplasm | - | 575595.3.peg.2036 | -
Anteisopentadecanoyl-lipoteichoic acid synthesis n=24 linked glucose substituted | Anteisopentadecanoyllipoteichoic acid (n=24), linked, unsubstituted + 24 UDPglucose <=> Anteisopentadecanoyllipoteichoic acid (n=24), linked, glucose substituted + 24 proton + 24 UDP | cytoplasm | - | 575595.3.peg.2036 | -
Anteisoheptadecanoyl-lipoteichoic acid synthesis n=24 linked glucose substituted | Anteisoheptadecanoyllipoteichoic acid (n=24), linked, unsubstituted + 24 UDPglucose <=> Anteisoheptadecanoyllipoteichoic acid (n=24), linked, glucose substituted + 24 proton + 24 UDP | cytoplasm | - | 575595.3.peg.2036 | -
Isotetradecanoyl-lipoteichoic acid synthesis n=24 linked glucose substituted | Isotetradecanoyllipoteichoic acid (n=24), linked, unsubstituted + 24 UDPglucose <=> 24 proton + Isotetradecanoyllipoteichoic acid (n=24), linked, glucose substituted + 24 UDP | cytoplasm | - | 575595.3.peg.2036 | -
Isopentadecanoyl-lipoteichoic acid synthesis n=24 linked glucose substituted | Isopentadecanoyllipoteichoic acid (n=24), linked, unsubstituted + 24 UDPglucose <=> 24 proton + Isopentadecanoyllipoteichoic acid (n=24), linked, glucose substituted + 24 UDP | cytoplasm | - | 575595.3.peg.2036 | -
Isohexadecanoyl-lipoteichoic acid synthesis n=24 linked glucose substituted | Isohexadecanoyllipoteichoic acid (n=24), linked, unsubstituted + 24 UDPglucose <=> 24 proton + Isohexadecanoyllipoteichoic acid (n=24), linked, glucose substituted + 24 UDP | cytoplasm | - | 575595.3.peg.2036 | -
Isoheptadecanoyl-lipoteichoic acid synthesis n=24 linked glucose substituted | Isoheptadecanoyllipoteichoic acid (n=24), linked, unsubstituted + 24 UDPglucose <=> 24 proton + Isoheptadecanoyllipoteichoic acid (n=24), linked, glucose substituted + 24 UDP | cytoplasm | - | 575595.3.peg.2036 | -
Myristoyl-lipoteichoic acid synthesis n=24 unlinked D-alanine substituted | 24 D-alanine + 24 ATP + Myristoyllipoteichoic acid (n=24), linked, unsubstituted => 24 AMP + 24 Water + Myristoyllipoteichoic acid (n=24), linked, D-alanine substituted + 24 Diphosphate | cytoplasm | - | 575595.3.peg.1105 | -
Palmitoyl-lipoteichoic acid synthesis n=24 unlinked D-alanine substituted | 24 D-alanine + 24 ATP + Palmitoyllipoteichoic acid (n=24), linked, unsubstituted => 24 AMP + 24 Water + Palmitoyllipoteichoic acid (n=24), linked, D-alanine substituted + 24 Diphosphate | cytoplasm | - | 575595.3.peg.1105 | -
Stearoyl-lipoteichoic acid synthesis n=24 unlinked D-alanine substituted | 24 D-alanine + 24 ATP + Stearoyllipoteichoic acid (n=24), linked, unsubstituted => 24 AMP + 24 Water + 24 Diphosphate + Stearoyllipoteichoic acid (n=24), linked, D-alanine substituted | cytoplasm | - | 575595.3.peg.1105 | -
Anteisopentadecanoyl-lipoteichoic acid synthesis n=24 unlinked D-alanine substituted | Anteisopentadecanoyllipoteichoic acid (n=24), linked, unsubstituted + 24 D-alanine + 24 ATP => Anteisopentadecanoyllipoteichoic acid (n=24), linked, D-alanine substituted + 24 AMP + 24 Water + 24 Diphosphate | cytoplasm | - | 575595.3.peg.1105 | -
Anteisoheptadecanoyl-lipoteichoic acid synthesis n=24 unlinked D-alanine substituted | Anteisoheptadecanoyllipoteichoic acid (n=24), linked, unsubstituted + 24 D-alanine + 24 ATP => Anteisoheptadecanoyllipoteichoic acid (n=24), linked, D-alanine substituted + 24 AMP + 24 Water + 24 Diphosphate | cytoplasm | - | 575595.3.peg.1105 | -
Isotetradecanoyl-lipoteichoic acid synthesis n=24 unlinked D-alanine substituted | 24 D-alanine + 24 ATP + Isotetradecanoyllipoteichoic acid (n=24), linked, unsubstituted => 24 AMP + 24 Water + Isotetradecanoyllipoteichoic acid (n=24), linked, D-alanine substituted + 24 Diphosphate | cytoplasm | - | 575595.3.peg.1105 | -
Isopentadecanoyl-lipoteichoic acid synthesis n=24 unlinked D-alanine substituted | 24 D-alanine + 24 ATP + Isopentadecanoyllipoteichoic acid (n=24), linked, unsubstituted => 24 AMP + 24 Water + Isopentadecanoyllipoteichoic acid (n=24), linked, D-alanine substituted + 24 Diphosphate | cytoplasm | - | 575595.3.peg.1105 | -
Isohexadecanoyl-lipoteichoic acid synthesis n=24 unlinked D-alanine substituted | 24 D-alanine + 24 ATP + Isohexadecanoyllipoteichoic acid (n=24), linked, unsubstituted => 24 AMP + 24 Water + Isohexadecanoyllipoteichoic acid (n=24), linked, D-alanine substituted + 24 Diphosphate | cytoplasm | - | 575595.3.peg.1105 | -
Isoheptadecanoyl-lipoteichoic acid synthesis n=24 unlinked D-alanine substituted | 24 D-alanine + 24 ATP + Isoheptadecanoyllipoteichoic acid (n=24), linked, unsubstituted => 24 AMP + 24 Water + Isoheptadecanoyllipoteichoic acid (n=24), linked, D-alanine substituted + 24 Diphosphate | cytoplasm | - | 575595.3.peg.1105 | -
myristoyl-lipoteichoic acid synthesis (n=24), linked, N-acetylglucosamine substituted | Myristoyllipoteichoic acid (n=24), linked, unsubstituted + 24 UDP-N-acetyl-alpha-D-glucosamine(2-) <=> 24 proton + Myristoyllipoteichoic acid (n=24), linked, N-acetyl-D-glucosamine + 24 UDP | cytoplasm | 2.7.8.- | 575595.3.peg.101 | -
palmitoyl-lipoteichoic acid synthesis (n=24), linked, N-acetylglucosamine substituted | Palmitoyllipoteichoic acid (n=24), linked, unsubstituted + 24 UDP-N-acetyl-alpha-D-glucosamine(2-) <=> 24 proton + Palmitoyllipoteichoic acid (n=24), linked, N-acetyl-D-glucosamine + 24 UDP | cytoplasm | 2.7.8.- | 575595.3.peg.101 | -
stearoyl-lipoteichoic acid synthesis (n=24), linked, N-acetylglucosamine substituted | Stearoyllipoteichoic acid (n=24), linked, unsubstituted + 24 UDP-N-acetyl-alpha-D-glucosamine(2-) <=> 24 proton + Stearoyllipoteichoic acid (n=24), linked, N-acetyl-D-glucosamine + 24 UDP | cytoplasm | 2.7.8.- | 575595.3.peg.101 | -
anteisopentadecanoyl-lipoteichoic acid synthesis (n=24), linked, N-acetylglucosamine substituted | Anteisopentadecanoyllipoteichoic acid (n=24), linked, unsubstituted + 24 UDP-N-acetyl-alpha-D-glucosamine(2-) <=> Anteisopentadecanoyllipoteichoic acid (n=24), linked, N-acetyl-D-glucosamine + 24 proton + 24 UDP | cytoplasm | 2.7.8.- | 575595.3.peg.101 | -
anteisoheptadecanoyl-lipoteichoic acid synthesis (n=24), linked, N-acetylglucosamine substituted | Anteisoheptadecanoyllipoteichoic acid (n=24), linked, unsubstituted + 24 UDP-N-acetyl-alpha-D-glucosamine(2-) <=> Anteisoheptadecanoyllipoteichoic acid (n=24), linked, N-acetyl-D-glucosamine + 24 proton + 24 UDP | cytoplasm | 2.7.8.- | 575595.3.peg.101 | -
isotetradecanoyl-lipoteichoic acid synthesis (n=24), linked, N-acetylglucosamine substituted | Isotetradecanoyllipoteichoic acid (n=24), linked, unsubstituted + 24 UDP-N-acetyl-alpha-D-glucosamine(2-) <=> 24 proton + Isotetradecanoyllipoteichoic acid (n=24), linked, N-acetyl-D-glucosamine + 24 UDP | cytoplasm | 2.7.8.- | 575595.3.peg.101 | -
isopentadecanoyl-lipoteichoic acid synthesis (n=24), linked, N-acetylglucosamine substituted | Isopentadecanoyllipoteichoic acid (n=24), linked, unsubstituted + 24 UDP-N-acetyl-alpha-D-glucosamine(2-) <=> 24 proton + Isopentadecanoyllipoteichoic acid (n=24), linked, N-acetyl-D-glucosamine + 24 UDP | cytoplasm | 2.7.8.- | 575595.3.peg.101 | -
isohexadecanoyl-lipoteichoic acid synthesis (n=24), linked, N-acetylglucosamine substituted | Isohexadecanoyllipoteichoic acid (n=24), linked, unsubstituted + 24 UDP-N-acetyl-alpha-D-glucosamine(2-) <=> 24 proton + Isohexadecanoyllipoteichoic acid (n=24), linked, N-acetyl-D-glucosamine + 24 UDP | cytoplasm | 2.7.8.- | 575595.3.peg.101 | -
isoheptadecanoyl-lipoteichoic acid synthesis (n=24), linked, N-acetylglucosamine substituted | Isoheptadecanoyllipoteichoic acid (n=24), linked, unsubstituted + 24 UDP-N-acetyl-alpha-D-glucosamine(2-) <=> 24 proton + Isoheptadecanoyllipoteichoic acid (n=24), linked, N-acetyl-D-glucosamine + 24 UDP | cytoplasm | 2.7.8.- | 575595.3.peg.101 | -
UDP-N-acetylenolpyruvoylglucosamine reductase | proton + Nicotinamide adenine dinucleotide phosphate - reduced + UDP-N-acetyl-3-O-(1-carboxyvinyl)-D-glucosamine => Nicotinamide adenine dinucleotide phosphate + UDP-N-acetylmuramate | cytoplasm | 1.1.1.158 | 575595.3.peg.376 | -
UDP-N-acetylmuramoyl-L-alanine synthetase | L-alanine + ATP + UDP-N-acetylmuramate => ADP + proton + hydrogenphosphate + UDP-N-acetylmuramoyl-L-alanine | cytoplasm | 6.3.2.8 | 575595.3.peg.857 | -
UDP-N-acetylmuramoyl-L-alanyl-D-glutamate synthetase | ATP + D-Glutamate + UDP-N-acetylmuramoyl-L-alanine => ADP + proton + hydrogenphosphate + UDP-N-acetylmuramoyl-L-alanyl-D-glutamate | cytoplasm | 6.3.2.9 | 575595.3.peg.948 | -
UDP-N-acetylmuramoyl-L-alanyl-D-glutamyl-meso-2,6-diaminopimelate synthetase | meso-2,6-Diaminoheptanedioate + ATP + UDP-N-acetylmuramoyl-L-alanyl-D-glutamate => ADP + proton + hydrogenphosphate + UDP-N-acetylmuramoyl-L-alanyl-D-gamma-glutamyl-meso-2,6-diaminopimelate | cytoplasm | 6.3.2.13 | - | -
UDP-N-acetylmuramoyl-L-alanyl-D-glutamyl-meso-2,6-diaminopimeloyl-D-alanyl-D-alanine synthetase | D-Alanyl-D-alanine + ATP + UDP-N-acetylmuramoyl-L-alanyl-D-gamma-glutamyl-meso-2,6-diaminopimelate => ADP + proton + hydrogenphosphate + UDP-N-acetylmuramoyl-L-alanyl-D-glutamyl-meso-2,6-diaminopimeloyl-D-alanyl-D-alanine | cytoplasm | 6.3.2.15 | 575595.3.peg.1631 | -
Undecaprenyl diphosphate synthase | Farnesyl diphosphate + 8 Isopentenyl diphosphate => 8 Diphosphate + Undecaprenyl diphosphate | cytoplasm | 2.5.1.31 | - | -
URFGTT | 2-Octaprenyl-6-methoxy-1,4-benzoquinone + S-Adenosyl-L-methionine => 2-Octaprenyl-3-methyl-6-methoxy-1,4-benzoquinone + S-Adenosyl-L-homocysteine + proton | cytoplasm | 2.1.1.- | 575595.3.1006_13.peg | -

Subsystem: Cell wall biosynthesis